Cholesterol metabolism in Escherichia coli P0304816 12
Subsystem of AGORA2 Escherichia coli P0304816 12, a genome-scale metabolic model of Escherichia coli P0304816 12, version 2.01. It holds 4 reactions and 3 genes.

1. Dimethylallyltranstransferase (DMATT), EC 2.5.1.1
   Dimethylallyl diphosphate + Isopentenyl diphosphate → Geranyl diphosphate + Diphosphate  (cytosol)
   Genes: unknown genes and ECP030481612_RS17535 and ECP030481612_RS02095

2. Geranyltranstransferase (GRTT), EC 2.5.1.10
   Geranyl diphosphate + Isopentenyl diphosphate → Farnesyl diphosphate + Diphosphate  (cytosol)
   Genes: unknown gene and ECP030481612_RS17535 and unknown gene and ECP030481612_RS02095

3. Farnesyltranstransferase (FRTT), EC 2.5.1.29
   Farnesyl diphosphate + Isopentenyl diphosphate → 2-trans,6-trans,10-trans-geranylgeranyl diphosphate(3-) + Diphosphate  (cytosol)
   Genes: ECP030481612_RS17535

4. Farnesyltranstransferase (Trans, Trans, Cis-Geranylgeranyl Diphosphate-Generating) (FT), EC 2.5.1.-
   Farnesyl diphosphate + Isopentenyl diphosphate → Diphosphate + trans,trans,cis-Geranylgeranyl diphosphate  (cytosol)
   Genes: ECP030481612_RS00685